Membrane Lipid Metabolism in Escherichia coli
Subsystem of Escherichia coli (SysBioChalmers/MESBcourse), a genome-scale metabolic model of Escherichia coli. It holds 52 reactions and 17 genes.

1. acyl-CoA dehydrogenase (butanoyl-CoA), EC 1.3.3.6, 1.3.8.1, 1.3.8.7
   Butanoyl-CoA + FAD <=> Crotonoyl-CoA + FADH2  (cytoplasm)
   Genes: ECD_00216

2. 3-hydroxyacyl-CoA dehydratase (3-hydroxybutanoyl-CoA), EC 4.2.1.150, 4.2.1.17, 4.2.1.55
   (S)-3-Hydroxybutanoyl-CoA <=> Crotonoyl-CoA + H2O  (cytoplasm)
   Genes: ECD_03737 or ECD_02265

3. acyl-CoA dehydrogenase (hexanoyl-CoA), EC 1.3.99.3
   FAD + Hexanoyl-CoA (n-C6:0CoA) <=> FADH2 + trans-Hex-2-enoyl-CoA  (cytoplasm)
   Genes: ECD_00216

4. 3-hydroxyacyl-CoA dehydratase (3-hydroxyhexanoyl-CoA), EC 4.2.1.17, 4.2.1.74
   (S)-3-Hydroxyhexanoyl-CoA <=> H2O + trans-Hex-2-enoyl-CoA  (cytoplasm)
   Genes: ECD_03737 or ECD_02265

5. acyl-CoA dehydrogenase (octanoyl-CoA), EC 1.3.3.6, 1.3.8.7, 1.3.8.8
   FAD + Octanoyl-CoA (n-C8:0CoA) <=> FADH2 + trans-Oct-2-enoyl-CoA  (cytoplasm)
   Genes: ECD_00216

6. 3-hydroxyacyl-CoA dehydratase (3-hydroxyoctanoyl-CoA), EC 4.2.1.17, 4.2.1.74
   (S)-3-Hydroxyoctanoyl-CoA <=> H2O + trans-Oct-2-enoyl-CoA  (cytoplasm)
   Genes: ECD_03737 or ECD_02265

7. acyl-CoA dehydrogenase (decanoyl-CoA), EC 1.3.99.3
   Decanoyl-CoA (n-C10:0CoA) + FAD <=> trans-Dec-2-enoyl-CoA + FADH2  (cytoplasm)
   Genes: ECD_00216

8. 3-hydroxyacyl-CoA dehydratase (3-hydroxydecanoyl-CoA), EC 4.2.1.17, 4.2.1.74
   (S)-3-Hydroxydecanoyl-CoA <=> trans-Dec-2-enoyl-CoA + H2O  (cytoplasm)
   Genes: ECD_03737 or ECD_02265

9. acyl-CoA dehydrogenase (dodecanoyl-CoA), EC 1.3.3.6, 1.3.8.7, 1.3.8.8
   Dodecanoyl-CoA (n-C12:0CoA) + FAD <=> trans-Dodec-2-enoyl-CoA + FADH2  (cytoplasm)
   Genes: ECD_00216

10. 3-hydroxyacyl-CoA dehydratase (3-hydroxydodecanoyl-CoA), EC 4.2.1.17, 4.2.1.74
   (S)-3-Hydroxydodecanoyl-CoA <=> trans-Dodec-2-enoyl-CoA + H2O  (cytoplasm)
   Genes: ECD_03737 or ECD_02265

11. acyl-CoA dehydrogenase (tetradecanoyl-CoA), EC 1.3.3.6, 1.3.8.7, 1.3.8.8
   FAD + Tetradecanoyl-CoA (n-C14:0CoA) <=> FADH2 + trans-Tetradec-2-enoyl-CoA  (cytoplasm)
   Genes: ECD_00216

12. 3-cis-2-trans-enoyl-CoA isomerase, EC 5.3.3.8
   Tetradecenoyl-CoA (n-C14:1CoA) <=> trans-Tetradec-2-enoyl-CoA  (cytoplasm)
   Genes: ECD_03737

13. 3-hydroxyacyl-CoA dehydratase (3-hydroxytetradecanoyl-CoA), EC 4.2.1.17, 4.2.1.74
   (S)-3-Hydroxytetradecanoyl-CoA <=> H2O + trans-Tetradec-2-enoyl-CoA  (cytoplasm)
   Genes: ECD_03737 or ECD_02265

14. acyl-CoA dehydrogenase (octadecanoyl-CoA)
   FAD + Stearoyl-CoA (n-C18:0CoA) <=> FADH2 + trans-Octadec-2-enoyl-CoA  (cytoplasm)
   Genes: ECD_00216

15. 3-cis-2-trans-enoyl-CoA isomerase, EC 5.3.3.8
   Octadecenoyl-CoA (n-C18:1CoA) <=> trans-Octadec-2-enoyl-CoA  (cytoplasm)
   Genes: ECD_03737

16. 3-hydroxyacyl-CoA dehydratase (3-hydroxyoctadecanoyl-CoA), EC 4.2.1.134, 4.2.1.17
   (S)-3-Hydroxyoctadecanoyl-CoA <=> H2O + trans-Octadec-2-enoyl-CoA  (cytoplasm)
   Genes: ECD_03737 or ECD_02265

17. 3-cis-2-trans-enoyl-CoA isomerase, EC 5.3.3.8
   Hexadecenoyl-CoA (n-C16:1CoA) <=> trans-Hexadec-2-enoyl-CoA  (cytoplasm)
   Genes: ECD_03737

18. acyl-CoA dehydrogenase (hexadecanoyl-CoA), EC 1.3.3.6, 1.3.8.7, 1.3.8.8
   FAD + Palmitoyl-CoA (n-C16:0CoA) <=> FADH2 + trans-Hexadec-2-enoyl-CoA  (cytoplasm)
   Genes: ECD_00216

19. 3-hydroxyacyl-CoA dehydratase (3-hydroxyhexadecanoyl-CoA), EC 4.2.1.17, 4.2.1.74
   (S)-3-Hydroxyhexadecanoyl-CoA <=> H2O + trans-Hexadec-2-enoyl-CoA  (cytoplasm)
   Genes: ECD_03737 or ECD_02265

20. hexadecenoyl coa cis trans isomerization
   Hexadecenoyl-CoA (n-C16:1CoA) => trans-Hexadec-2-enoyl-CoA  (cytoplasm)
   Genes: ECBD_4179

21. Octadecenoyl coa cis trans isomerization
   Octadecenoyl-CoA (n-C18:1CoA) => trans-Octadec-2-enoyl-CoA  (cytoplasm)
   Genes: ECBD_4179

22. tetradecenoyl coa cis trans isomerization
   Tetradecenoyl-CoA (n-C14:1CoA) => trans-Tetradec-2-enoyl-CoA  (cytoplasm)
   Genes: ECBD_4179

23. acetyl-CoA C-acetyltransferase, EC 2.3.1.9
   2 Acetyl-CoA <=> Acetoacetyl-CoA + CoA  (cytoplasm)
   Genes: ECD_02151 or ECD_02266 or ECD_03736

24. 3-hydroxyacyl-CoA dehydrogenase (acetoacetyl-CoA), EC 1.1.1.35
   Acetoacetyl-CoA + H+ + NADH <=> (S)-3-Hydroxybutanoyl-CoA + NAD+  (cytoplasm)
   Genes: ECD_03737 or ECD_02265

25. 3 hydroxyacyl CoA dehydrogenase acetoacetyl CoA, EC 1.1.1.35
   (S)-3-Hydroxybutanoyl-CoA + NAD+ => Acetoacetyl-CoA + H+ + NADH  (cytoplasm)
   Genes: ECBD_4179 or ECBD_1319

26. acetyl-CoA C-acyltransferase (butanoyl-CoA) (r), EC 2.3.1.16, 2.3.1.9
   Acetyl-CoA + Butanoyl-CoA <=> 3-Oxohexanoyl-CoA + CoA  (cytoplasm)
   Genes: ECD_02266 or ECD_03736

27. 3-hydroxyacyl-CoA dehydrogenase (3-oxohexanoyl-CoA), EC 1.1.1.211, 1.1.1.35
   3-Oxohexanoyl-CoA + H+ + NADH <=> (S)-3-Hydroxyhexanoyl-CoA + NAD+  (cytoplasm)
   Genes: ECD_03737 or ECD_02265

28. 3 hydroxyacyl CoA dehydrogenase 3 oxohexanoyl CoA, EC 1.1.1.211, 1.1.1.35
   (S)-3-Hydroxyhexanoyl-CoA + NAD+ => 3-Oxohexanoyl-CoA + H+ + NADH  (cytoplasm)
   Genes: ECBD_4179 or ECBD_1319

29. acetyl-CoA C-acyltransferase (hexanoyl-CoA) (r), EC 2.3.1.9
   Acetyl-CoA + Hexanoyl-CoA (n-C6:0CoA) <=> 3-Oxooctanoyl-CoA + CoA  (cytoplasm)
   Genes: ECD_02266 or ECD_03736

30. 3-hydroxyacyl-CoA dehydrogenase (3-oxooctanoyl-CoA), EC 1.1.1.211, 1.1.1.35
   3-Oxooctanoyl-CoA + H+ + NADH <=> (S)-3-Hydroxyoctanoyl-CoA + NAD+  (cytoplasm)
   Genes: ECD_03737 or ECD_02265

31. 3 hydroxyacyl CoA dehydrogenase 3 oxooctanoyl CoA, EC 1.1.1.211, 1.1.1.35
   (S)-3-Hydroxyoctanoyl-CoA + NAD+ => 3-Oxooctanoyl-CoA + H+ + NADH  (cytoplasm)
   Genes: ECBD_1319 or ECBD_4179

32. acetyl-CoA C-acyltransferase (octanoyl-CoA) (r), EC 2.3.1.16, 2.3.1.9
   Acetyl-CoA + Octanoyl-CoA (n-C8:0CoA) <=> 3-Oxodecanoyl-CoA + CoA  (cytoplasm)
   Genes: ECD_02266 or ECD_03736

33. 3-hydroxyacyl-CoA dehydrogenase (3-oxodecanoyl-CoA), EC 1.1.1.211, 1.1.1.35
   3-Oxodecanoyl-CoA + H+ + NADH <=> (S)-3-Hydroxydecanoyl-CoA + NAD+  (cytoplasm)
   Genes: ECD_03737 or ECD_02265

34. 3 hydroxyacyl CoA dehydrogenase 3 oxodecanoyl CoA, EC 1.1.1.211, 1.1.1.35
   (S)-3-Hydroxydecanoyl-CoA + NAD+ => 3-Oxodecanoyl-CoA + H+ + NADH  (cytoplasm)
   Genes: ECBD_4179 or ECBD_1319

35. acetyl-CoA C-acyltransferase (decanoyl-CoA) (r), EC 2.3.1.9
   Acetyl-CoA + Decanoyl-CoA (n-C10:0CoA) <=> 3-Oxododecanoyl-CoA + CoA  (cytoplasm)
   Genes: ECD_02266 or ECD_03736

36. 3-hydroxyacyl-CoA dehydrogenase (3-oxododecanoyl-CoA), EC 1.1.1.211, 1.1.1.35
   3-Oxododecanoyl-CoA + H+ + NADH <=> (S)-3-Hydroxydodecanoyl-CoA + NAD+  (cytoplasm)
   Genes: ECD_03737 or ECD_02265

37. 3 hydroxyacyl CoA dehydrogenase 3 oxododecanoyl CoA, EC 1.1.1.211, 1.1.1.35
   (S)-3-Hydroxydodecanoyl-CoA + NAD+ => 3-Oxododecanoyl-CoA + H+ + NADH  (cytoplasm)
   Genes: ECBD_4179 or ECBD_1319

38. acetyl-CoA C-acyltransferase (dodecanoyl-CoA) (r), EC 2.3.1.16, 2.3.1.9
   Acetyl-CoA + Dodecanoyl-CoA (n-C12:0CoA) <=> 3-Oxotetradecanoyl-CoA + CoA  (cytoplasm)
   Genes: ECD_02266 or ECD_03736

39. 3-hydroxyacyl-CoA dehydrogenase (3-oxotetradecanoyl-CoA), EC 1.1.1.211, 1.1.1.35
   3-Oxotetradecanoyl-CoA + H+ + NADH <=> (S)-3-Hydroxytetradecanoyl-CoA + NAD+  (cytoplasm)
   Genes: ECD_03737 or ECD_02265

40. 3 hydroxyacyl CoA dehydrogenase 3 oxotetradecanoyl CoA, EC 1.1.1.211, 1.1.1.35
   (S)-3-Hydroxytetradecanoyl-CoA + NAD+ => 3-Oxotetradecanoyl-CoA + H+ + NADH  (cytoplasm)
   Genes: ECBD_4179 or ECBD_1319

41. acetyl-CoA C-acyltransferase (tetradecanoyl-CoA) (r), EC 2.3.1.155, 2.3.1.16, 2.3.1.9
   Acetyl-CoA + Tetradecanoyl-CoA (n-C14:0CoA) <=> 3-Oxohexadecanoyl-CoA + CoA  (cytoplasm)
   Genes: ECD_02266 or ECD_03736

42. 3-hydroxyacyl-CoA dehydrogenase (3-oxohexadecanoyl-CoA), EC 1.1.1.211, 1.1.1.35
   3-Oxohexadecanoyl-CoA + H+ + NADH <=> (S)-3-Hydroxyhexadecanoyl-CoA + NAD+  (cytoplasm)
   Genes: ECD_03737 or ECD_02265

43. 3 hydroxyacyl CoA dehydrogenase 3 oxohexadecanoyl CoA, EC 1.1.1.211, 1.1.1.35
   (S)-3-Hydroxyhexadecanoyl-CoA + NAD+ => 3-Oxohexadecanoyl-CoA + H+ + NADH  (cytoplasm)
   Genes: ECBD_4179 or ECBD_1319

44. acetyl-CoA acyltransferase (hexadecanoyl-CoA), (r)
   3-Oxooctadecanoyl-CoA + CoA <=> Acetyl-CoA + Palmitoyl-CoA (n-C16:0CoA)  (cytoplasm)
   Genes: ECD_02266 or ECD_03736

45. acetyl-CoA carboxylase, EC 6.4.1.2
   Acetyl-CoA + ATP + Bicarbonate => ADP + H+ + Malonyl-CoA + Phosphate  (cytoplasm)
   Genes: ECD_00183 and ECD_02241 and ECD_03113 and ECD_03114

46. Malonyl-CoA-ACP transacylase, EC 2.3.1.-, 2.3.1.0, 2.3.1.39
   acyl carrier protein + Malonyl-CoA <=> CoA + Malonyl-[acyl-carrier protein]  (cytoplasm)
   Genes: ECD_01090 and ECD_01088

47. beta-ketoacyl-ACP synthase, EC 2.3.1.-, 2.3.1.179, 2.3.1.180
   Acetyl-ACP + H+ + Malonyl-[acyl-carrier protein] => acyl carrier protein + Acetoacetyl-ACP + CO2  (cytoplasm)
   Genes: ECD_02248 or ECD_01091

48. Acetyl-CoA ACP transacylase, EC 2.3.1.-, 2.3.1.179, 2.3.1.180
   acyl carrier protein + Acetyl-CoA <=> Acetyl-ACP + CoA  (cytoplasm)
   Genes: ECD_01090 and ECD_01087

49. beta-ketoacyl-ACP synthase (2), EC 2.3.1.180
   Acetyl-CoA + H+ + Malonyl-[acyl-carrier protein] => Acetoacetyl-ACP + CO2 + CoA  (cytoplasm)
   Genes: ECD_01087

50. Malonyl-ACP decarboxylase, EC 2.3.1, 4.1.1.87
   H+ + Malonyl-[acyl-carrier protein] => Acetyl-ACP + CO2  (cytoplasm)
   Genes: ECD_02248

51. 3-hydroxyacyl-CoA dehydrogenase (3-oxooctadecanoyl-CoA), peroxisomal, EC 1.1.1.35
   3-Oxooctadecanoyl-CoA + H+ + NADH <=> (S)-3-Hydroxyoctadecanoyl-CoA + NAD+  (cytoplasm)
   Genes: ECD_03737 or ECD_02265

52. 3 hydroxyacyl CoA dehydrogenase 3 oxooctadecanoyl CoA, EC 1.1.1.35
   (S)-3-Hydroxyoctadecanoyl-CoA + NAD+ => 3-Oxooctadecanoyl-CoA + H+ + NADH  (cytoplasm)
   Genes: ECBD_4179 or ECBD_1319